naiveB_SpecificModel_IMAT (HelikarLab/COMO): Glutathione metabolism
Organism: Homo sapiens
4 reactions and 9 genes.

1. Glutathione:NAD+ Oxidoreductase, EC 1.8.1.7
   NAD+ + 2 Reduced Glutathione <=> H+ + NADH + Glutathione Disulfide (Oxidized Glutathione)  (cytosol)
   Genes: GSR
   Evidence: PMID 10781871, 12821209, 237878, 31912, 4380255, 8981046, 9621574
   Note: IT - fixed proton

2. Glutathione:NAD+ Oxidoreductase, EC 1.8.1.7
   NAD+ + 2 Reduced Glutathione <=> H+ + NADH + Glutathione Disulfide (Oxidized Glutathione)  (mitochondrion)
   Genes: GSR
   Evidence: PMID 10781871, 12821209, 237878, 31912, 4380255, 8981046, 9621574

3. Gamma-Glutamyltranspeptidase, EC 3.4.11.4
   H2O + Reduced Glutathione <=> L-Glutamate + L-Cysteinylglycine  (cytosol)
   Genes: GGT5 or GGT1 or GGTLC1 or GGT2P or LOC102724197 or GGT7 or GGT6 or ((GGT5 or GGT1 or GGTLC1 or GGT2P or LOC102724197 or GGT7 or GGT6) and GGTLC2)
   Evidence: PMID 1968061, 3511062

4. Gamma-Glutamyltranspeptidase, EC 3.4.11.4
   H2O + Reduced Glutathione <=> L-Cysteinylglycine + L-Glutamate  (extracellular space)
   Genes: GGT5 or GGT1 or GGTLC1 or GGT2P or LOC102724197 or GGT7 or GGT6 or ((GGT5 or GGT1 or GGTLC1 or GGT2P or LOC102724197 or GGT7 or GGT6) and GGTLC2)
   Evidence: PMID 1968061, 3511062

Genes: GSR, GGT5, GGT1, GGTLC1, GGT2P, LOC102724197, GGT7, GGT6, GGTLC2